AAA028A23 (joshamilton/Hamilton_acI_2017), a genome-scale metabolic model of an organism or community that the file does not name: subsystems with one or two reactions
The model file names no subsystems; reactions are grouped by the subsystem or pathway that their identifiers have in BiGG, VMH, KEGG or MetaCyc, so a group may be only a fragment of its pathway.

1. Butanoyl-CoA:(acceptor) 2,3-oxidoreductase, EC 1.3.1.44, 1.3.8.1
   Crotonyl-CoA -> Butyryl-CoA  (cytosol)
   Genes: AAA028A23_CDS_1687
Subsystem: Lysine degradation

1. myo-Inositol:NAD+ 2-oxidoreductase, EC 1.1.1.18
   L-Inositol <-> 2-Inosose  (cytosol)
   Genes: AAA028A23_CDS_1157 or AAA028A23_CDS_976
Subsystem: Streptomycin biosynthesis

1. 1-Deoxy-D-xylulose-5-phosphate pyruvate-lyase (carboxylating), EC 2.2.1.7
   Pyruvate + Glyceraldehyde3-phosphate -> 1-deoxy-D-xylulose5-phosphate  (cytosol)
   Genes: AAA028A23_CDS_1646
2. ATP:thiamin-phosphate phosphotransferase, EC 2.7.4.16
   Thiamine phosphate <-> TPP  (cytosol)
   Genes: AAA028A23_CDS_1252
Subsystem: Thiamine metabolism

1. Undecaprenyl-diphospho-N-acetylmuramoyl-(N-acetylglucosamine)-, EC 6.3.5.-
   Undecaprenyl-diphospho-N-acetylmuramoyl-(N-acetylglucosamine)-L-alanyl-gamma-D-glutamyl-L-lysyl-D-alanyl-D-alanine -> Undecaprenyl-diphospho-N-acetylmuramoyl-(N-acetylglucosamine)-L-alanyl-D-isoglutaminyl-L-lysyl-D-alanyl-D-alanine  (cytosol)
   Genes: AAA028A23_CDS_1596
2. Undecaprenyl-diphosphate phosphohydrolase, EC 3.6.1.27
   Bactoprenyl diphosphate -> Undecaprenylphosphate  (cytosol)
   Genes: AAA028A23_CDS_886
Subsystem: Peptidoglycan biosynthesis

1. L-Alanine racemase, EC 5.1.1.1
   L-Alanine <-> D-Alanine  (cytosol)
   Genes: AAA028A23_CDS_1045
2. D-AlanineD-Alanine ligase (ADP-forming), EC 6.3.2.4
   2 D-Alanine -> Ala-Ala  (cytosol)
   Genes: AAA028A23_CDS_1248
Subsystem: D-Alanine metabolism

1. Glycerol:NAD+ oxidoreductase, EC 1.1.1.-, 1.1.1.1, 1.1.1.21
   Glycerol <-> D-Glyceraldehyde  (cytosol)
   Genes: AAA028A23_CDS_888
2. D-Glyceraldehyde:NAD+ oxidoreductase, EC 1.2.1.3
   D-Glyceraldehyde -> Glycerate  (cytosol)
   Genes: AAA028A23_CDS_1012 or AAA028A23_CDS_1011 or AAA028A23_CDS_1165
Subsystem: Glycerolipid metabolism

1. Acetoacetate:CoA ligase (AMP-forming), EC 6.2.1.16
   Acetoacetate -> Acetoacetyl-CoA  (cytosol)
   Genes: AAA028A23_CDS_1652 and unknown gene
Subsystem: Butanoate metabolism

1. GGTT, EC 2.5.1.81
   Isopentenyldiphosphate + Geranylgeranyl diphosphate -> pendp  (cytosol)
   Genes: AAA028A23_CDS_1292
Subsystem: ophiobolin F biosynthesis

1. membrane alanyl aminopeptidase, EC 3.4.11.1, 3.4.11.2, 3.4.11.23
   Cys-Gly <-> Glycine + L-Cysteine  (cytosol)
   Genes: AAA028A23_CDS_1351 or AAA028A23_CDS_1058 or (AAA028A23_CDS_1705 or AAA028A23_CDS_1703 or AAA028A23_CDS_1152)
Subsystem: Glutathione metabolism

1. D-Fructose 6-phosphate:D-glyceraldehyde-3-phosphate glycolaldehyde, EC 2.2.1.1
   D-fructose-6-phosphate + Glyceraldehyde3-phosphate <-> D-Xylulose5-phosphate + D-Erythrose4-phosphate  (cytosol)
   Genes: AAA028A23_CDS_1400
2. Sedoheptulose 1,7-bisphosphate D-glyceraldehyde-3-phosphate-lyase, EC 4.1.2.-, 4.1.2.13
   Sedoheptulose 1,7-bisphosphate <-> Glycerone-phosphate + D-Erythrose4-phosphate  (cytosol)
   Genes: AAA028A23_CDS_1712
Subsystem: Carbon fixation in photosynthetic organisms

1. 2,5-dioxopentanoate:NADP+ 5-oxidoreductase, EC 1.2.1.26, 1.2.1.3
   2,5-Dioxopentanoate -> 2-Oxoglutarate  (cytosol)
   Genes: AAA028A23_CDS_1174
Subsystem: Pentose and glucuronate interconversions

1. L-Arabinonate hydro-lyase, EC 4.2.1.25
   L-Arabinonate -> 2-Dehydro-3-deoxy-L-pentonate  (cytosol)
   Genes: AAA028A23_CDS_1172
Subsystem: Ascorbate and aldarate metabolism

1. ATP:Sedoheptulose 7-phosphate 1-phosphotransferase, EC 2.7.1.11
   Sedoheptulose7-phosphate <-> Sedoheptulose 1,7-bisphosphate  (cytosol)
   Genes: AAA028A23_CDS_1419
Subsystem: sedoheptulose bisphosphate bypass

1. ATP:D-tagatose-6-phosphate 1-phosphotransferase, EC 2.7.1.11, 2.7.1.144, 2.7.1.56
   D-Tagatose 6-phosphate <-> D-Tagatose 1,6-biphosphate  (cytosol)
   Genes: AAA028A23_CDS_1419
Subsystem: Galactose metabolism

1. fatty-acid--CoA ligase (octadecanoate), EC 6.2.1.3
   ocdca -> strcoa  (cytosol)
   Genes: AAA028A23_CDS_1652
2. fatty-acid--CoA ligase (tetradecanoate), EC 6.2.1.3
   Myristic acid -> Myristoyl-CoA  (cytosol)
   Genes: AAA028A23_CDS_1652
Subsystem: long-chain fatty acid activation

1. (S)-3-Hydroxybutanoyl-CoA hydro-lyase, EC 4.2.1.-, 4.2.1.17, 4.2.1.55
   (S)-3-Hydroxybutyryl-CoA <-> Crotonyl-CoA  (cytosol)
   Genes: AAA028A23_CDS_1589
Subsystem: Fatty Acid Degradation

1. dihydoorotic acid dehydrogenase (quinone8), EC 1.3.3.1, 1.3.5.2
   S-Dihydroorotate -> Orotate  (cytosol)
   Genes: AAA028A23_CDS_869 and AAA028A23_CDS_870
Subsystem: superpathway of histidine, purine, and pyrimidine biosynthesis

1. succinate dehydrogenase (irreversible), EC 1.3.5.1, 1.3.99.1
   Succinate <-> Fumarate  (cytosol)
   Genes: (AAA028A23_CDS_1451 and AAA028A23_CDS_1452) or AAA028A23_CDS_1452
Subsystem: aerobic respiration I (cytochrome c)

1. UDP-N-acetylglucosamine:undecaprenylphosphate N-acetylglucosamine -1-phosphate transferase, EC 2.7.8.33
   UDP-N-acetylglucosamine + Undecaprenylphosphate <-> UMP + Undecaprenyl diphospho N-acetyl-glucosamine  (cytosol)
   Genes: AAA028A23_CDS_1193
Subsystem: enterobacterial common antigen biosynthesis

1. D-Mannose 6-phosphate 1,6-phosphomutase, EC 5.4.2.8
   D-mannose-6-phosphate <-> D-Mannose1-phosphate  (cytosol)
   Genes: AAA028A23_CDS_1009
Subsystem: Fructose and mannose metabolism

1. Succinate:(acceptor) oxidoreductase, EC 1.3.99.1
   Fumarate -> Succinate  (cytosol)
   Genes: AAA028A23_CDS_1451 and unknown gene and AAA028A23_CDS_1452
Subsystem: Carbon fixation pathways in prokaryotes